One subsystem of 1311.983 (emmamglass/PATHGENN), a genome-scale metabolic model of Streptococcus agalactiae: 3 reactions and 4 genes.
The model file names no subsystems; reactions are grouped by the subsystem or pathway that their identifiers have in BiGG, VMH, KEGG or MetaCyc, so a group may be only a fragment of its pathway.
Identifiers like sag:SAG0537 are KEGG genes, often of other species, which seem to stand in for this genome's matching genes.

- 3-phosphoadenylylsulfate + H2O => APS + Phosphate in the cytosol. 3'-Phospho-5'-Adenylyl Sulfate 3'-Phosphohydrolase (EC 3.1.3.7), encoded by sag:SAG0537 or cdc:CD196_1175.
- HCN + H2S2O3 <=> Thiocyanate + H+ + Sulfite in the cytosol. thiosulfate:cyanide sulfurtranserase (EC 2.8.1.1), encoded by fgu:SD28_01075.
- Alkanesulfonate + O2 + FMNH2 <=> H2O + FMN + Sulfite + RCHO in the cytosol. alkanesulfonate, reduced-FMN:oxygen oxidoreductase (EC 1.14.14.5), encoded by pam:PANA_1376.

Genes: sag:SAG0537, cdc:CD196_1175, fgu:SD28_01075, pam:PANA_1376

Subsystem: Sulfur metabolism